beta-Alanine metabolism in Levilactobacillus brevis
Subsystem of Lactobacillus brevis DmCS_003 (Tjmoutinho/Lactobacillus), a genome-scale metabolic model of Levilactobacillus brevis. It holds 3 reactions and 4 genes.
The model file names no subsystems; reactions are grouped by the subsystem or pathway that their identifiers have in BiGG, VMH, KEGG or MetaCyc, so a group may be only a fragment of its pathway.

1. N-Acetyl-beta-alanine amidohydrolase, EC 3.5.1.21
   H2O + N-Acetyl-beta-alanine <=> Acetate + beta-Alanine  (cytosol)
   Genes: 1580__SBML_DOT2SBML_DOT__peg_._439

2. 3-aminopropanal:NAD+ oxidoreductase, EC 1.2.1.-, 1.2.1.19, 1.2.1.3
   NADH + 2 H+ + beta-Alanine <=> H2O + NAD + 3-Aminopropanal  (cytosol)
   Genes: 1580__SBML_DOT2SBML_DOT__peg_._2054

3. L-aspartate 1-carboxy-lyase (beta-alanine-forming), EC 4.1.1.11, 4.1.1.15
   L-Aspartate + H+ => CO2 + beta-Alanine  (cytosol)
   Genes: 1580__SBML_DOT2SBML_DOT__peg_._1241 or 1580__SBML_DOT2SBML_DOT__peg_._1386